Citrate cycle (TCA cycle) in an organism or community that the file does not name
Subsystem of Model Exported from COBRA Toolbox (ashi198/GSMM_internship), a genome-scale metabolic model of an organism or community that the file does not name. It holds 19 reactions and 27 genes.

reaction | equation | compartment | EC | gene rule | PMID
(S)-malate:NAD+ oxidoreductase | NAD+ + (S)-Malate ⇌ NADH + Oxaloacetate + H+ | unknownCompartment1 | - | WP_010434414.1 | -
ATP:oxaloacetate carboxy-lyase (transphosphorylating;phosphoenolpyruvate-forming) | ATP + Oxaloacetate ⇌ ADP + CO2 + Phosphoenolpyruvate | unknownCompartment1 | - | WP_017109214.1 | -
Pyruvate:carbon-dioxide ligase (ADP-forming) | ATP + Pyruvate + HCO3- ⇌ ADP + Orthophosphate + Oxaloacetate | unknownCompartment1 | - | WP_017104594.1 or WP_102296172.1 | -
acetyl-CoA:oxaloacetate C-acetyltransferase (thioester-hydrolysing) | CoA + Citrate ⇌ H2O + Acetyl-CoA + Oxaloacetate | unknownCompartment1 | - | WP_004734217.1 or WP_102298543.1 | -
acetyl-CoA:enzyme N6-(dihydrolipoyl)lysine S-acetyltransferase | Acetyl-CoA + Enzyme N6-(dihydrolipoyl)lysine ⇌ CoA + [Dihydrolipoyllysine-residue acetyltransferase] S-acetyldihydrolipoyllysine | unknownCompartment1 | - | WP_102296155.1 | -
2-(alpha-Hydroxyethyl)thiamine diphosphate:lipoamide | 2-(alpha-Hydroxyethyl)thiamine diphosphate + Enzyme N6-(lipoyl)lysine ⇌ Thiamin diphosphate + [Dihydrolipoyllysine-residue acetyltransferase] S-acetyldihydrolipoyllysine | unknownCompartment1 | - | WP_017108719.1 | -
pyruvate:thiamin diphosphate acetaldehydetransferase (decarboxylating) | Pyruvate + Thiamin diphosphate → CO2 + 2-(alpha-Hydroxyethyl)thiamine diphosphate | unknownCompartment1 | - | WP_065105564.1 or WP_102281292.1 or WP_017108719.1 or WP_008219984.1 | -
2-Oxoglutarate:Thiamin diphosphate 2-oxidoreductase(decarboxylating | 2-Oxoglutarate + Thiamin diphosphate → CO2 + 3-Carboxy-1-hydroxypropyl-ThPP | unknownCompartment1 | - | WP_102295993.1 | -
3-Carboxy-1-hydroxypropyl-ThPP:lipoamde | 3-Carboxy-1-hydroxypropyl-ThPP + Enzyme N6-(lipoyl)lysine → Thiamin diphosphate + [Dihydrolipoyllysine-residue succinyltransferase] S-succinyldihydrolipoyllysine | unknownCompartment1 | - | WP_102295993.1 | -
succinyl-CoA:enzyme N6-(dihydrolipoyl)lysine S-succinyltransferase | Succinyl-CoA + Enzyme N6-(dihydrolipoyl)lysine ⇌ CoA + [Dihydrolipoyllysine-residue succinyltransferase] S-succinyldihydrolipoyllysine | unknownCompartment1 | - | WP_102295993.1 or WP_017106130.1 | -
Succinate:CoA ligase (ADP-forming) | ATP + CoA + Succinate ⇌ ADP + Orthophosphate + Succinyl-CoA | unknownCompartment1 | - | WP_004734209.1 or WP_004734210.1 | -
isocitrate:NAD+ oxidoreductase (decarboxylating) | NAD+ + Isocitrate ⇌ NADH + CO2 + 2-Oxoglutarate + H+ | unknownCompartment1 | - | WP_102298541.1 | -
oxalosuccinate carboxy-lyase (2-oxoglutarate-forming) | Oxalosuccinate ⇌ CO2 + 2-Oxoglutarate | unknownCompartment1 | - | WP_102295213.1 | -
(S)-malate hydro-lyase (fumarate-forming) | (S)-Malate ⇌ H2O + Fumarate | unknownCompartment1 | - | WP_009847029.1 or WP_102299271.1 | -
succinate:quinone oxidoreductase | Succinate + Quinone ⇌ Fumarate + Hydroquinone (C15603) | unknownCompartment1 | - | WP_017108682.1 or WP_009847320.1 or WP_009847917.1 or WP_004734215.1 or WP_017108667.1 or WP_009847918.1 | -
citrate hydro-lyase (cis-aconitate-forming) | Citrate ⇌ H2O + cis-Aconitate | unknownCompartment1 | - | WP_102296069.1 | -
isocitrate hydro-lyase (cis-aconitate-forming) | Isocitrate ⇌ H2O + cis-Aconitate | unknownCompartment1 | - | WP_102296069.1 | -
Isocitrate:NADP+ oxidoreductase | NADP+ + Isocitrate ⇌ NADPH + H+ + Oxalosuccinate | unknownCompartment1 | - | WP_102295213.1 | -
enzyme N6-(dihydrolipoyl)lysine:NAD+ oxidoreductase | NAD+ + Enzyme N6-(dihydrolipoyl)lysine ⇌ NADH + H+ + Enzyme N6-(lipoyl)lysine | unknownCompartment1 | - | WP_017106891.1 | -

Genes: WP_065105564.1, WP_102281292.1, WP_017108719.1, WP_008219984.1, WP_102295213.1, WP_017109214.1, WP_010434414.1, WP_017104594.1, WP_102296172.1, WP_004734217.1, WP_102298543.1, WP_004734209.1, WP_004734210.1, WP_102295993.1, WP_102298541.1, WP_009847029.1, WP_102299271.1, WP_102296069.1, WP_017108682.1, WP_009847320.1, WP_009847917.1, WP_004734215.1, WP_017108667.1, WP_009847918.1, WP_102296155.1, WP_017106130.1, WP_017106891.1